SRR9275364.asm1 (Gibbons-Lab/2021_microbiome_course_data): Lysine metabolism
Organism: an organism or community that the file does not name
4 reactions and 3 genes.
The model file names no subsystems; reactions are grouped by the subsystem or pathway that their identifiers have in BiGG, VMH, KEGG or MetaCyc, so a group may be only a fragment of its pathway.

reaction | equation | compartment | EC | gene rule | PMID
AASAD3: L-aminoadipate-semialdehyde dehydrogenase (NADH) | L 2 Aminoadipate 6 semialdehyde + H2O + Nicotinamide adenine dinucleotide -> L 2 Aminoadipate + 2 H+ + Nicotinamide adenine dinucleotide - reduced | cytosol | 1.2.1.31 | - | -
AATA: 2 aminoadipate transaminase | 2 Oxoadipate + L-Glutamate <-> L 2 Aminoadipate + 2-Oxoglutarate | cytosol | 2.6.1.39 | k141_37_27 or k141_51_32 | -
GLCOAS: Glutaryl-CoA synthetase | ATP + Coenzyme A + Glutarate -> ADP + Glutaryl-CoA mitochondria + Phosphate | cytosol | 6.2.1.6 | k141_53_198 | -
GLCOASYNT: Glutaryl CoAdihydrolipoamide S succinyltransferase | S-Glutaryldihydrolipoamide + Coenzyme A <-> Dihydrolipoamide + Glutaryl-CoA mitochondria | cytosol | 2.3.1.61 | - | -

Genes: k141_37_27, k141_51_32, k141_53_198